One subsystem of Path2Models BMID000000140936, a genome-scale metabolic model of Leptospira borgpetersenii serovar Hardjo-bovis (strain L550): 1 reaction and 1 gene.
The model assigns no subsystems; reactions are grouped by the KEGG pathway of their KEGG reaction, so a group may be only a fragment of its pathway. Arrows are two-way because the pipeline did not curate directions.

1. 3-alpha(S)-Strictosidine tryptamine-lyase, EC 4.3.3.2
   tryptaminium + (-)-secologanin <-> 3alpha(S)-strictosidinium(1+) + H2O  (intracellular)
   Genes: LBL_0235
   KEGG R03738

Subsystem: Indole alkaloid biosynthesis